Biosynthesis of cofactors - Solibacillus silvestris StLB046 (part 2 of 2)
KEGG pathway siv01240
Organism: Solibacillus silvestris StLB046 (Prokaryotes > Bacteria > Bacilli > Solibacillus)
Projected from a reference pathway through KEGG orthologs, so not all of it need apply to this organism.

Pimeloyl-ACP biosynthesis, BioC-BioH pathway, malonyl-ACP => pimeloyl-ACP (module M00572, partly present)
2. Malonyl-[acp] methyl ester => 3-Ketoglutaryl-[acp] methyl ester. Malonyl-[acp] methyl ester + Malonyl-[acyl-carrier protein] <=> 3-Ketoglutaryl-[acp] methyl ester + CO2 + Acyl-carrier protein (R10115, EC 2.3.1.179). Catalysed by 3-oxoacyl-[acyl-carrier-protein] synthase II: SSIL_3237.
3. 3-Ketoglutaryl-[acp] methyl ester => 3-Hydroxyglutaryl-[acp] methyl ester. 3-Ketoglutaryl-[acp] methyl ester + NADPH + H+ <=> 3-Hydroxyglutaryl-[acp] methyl ester + NADP+ (R10116, EC 1.1.1.100). Catalysed by 3-oxoacyl-[acyl-carrier protein] reductase: fabG (SSIL_0556), SSIL_1840, SSIL_2161, SSIL_2927, fabG (SSIL_3034), fabG (SSIL_3627), SSIL_3684.
4. 3-Hydroxyglutaryl-[acp] methyl ester => Enoylglutaryl-[acp] methyl ester. 3-Hydroxyglutaryl-[acp] methyl ester <=> Enoylglutaryl-[acp] methyl ester + H2O (R10117, EC 4.2.1.59). Catalysed by 3-hydroxyacyl-[acyl-carrier-protein] dehydratase: fabZ (SSIL_3360).
5. Enoylglutaryl-[acp] methyl ester => Glutaryl-[acp] methyl ester. Enoylglutaryl-[acp] methyl ester + NADPH + H+ <=> Glutaryl-[acp] methyl ester + NADP+ (R10118, EC 1.3.1.10). Catalysed by enoyl-[acyl-carrier protein] reductase I: SSIL_2744.
6. Glutaryl-[acp] methyl ester => 3-Ketopimeloyl-[acp] methyl ester. Glutaryl-[acp] methyl ester + Malonyl-[acyl-carrier protein] <=> 3-Ketopimeloyl-[acp] methyl ester + CO2 + Acyl-carrier protein (R10119, EC 2.3.1.179). Catalysed by 3-oxoacyl-[acyl-carrier-protein] synthase II: SSIL_3237.
7. 3-Ketopimeloyl-[acp] methyl ester => 3-Hydroxypimeloyl-[acp] methyl ester. 3-Ketopimeloyl-[acp] methyl ester + NADPH + H+ <=> 3-Hydroxypimeloyl-[acp] methyl ester + NADP+ (R10120, EC 1.1.1.100). Catalysed by 3-oxoacyl-[acyl-carrier protein] reductase: fabG, SSIL_1840, SSIL_2161, SSIL_2927, SSIL_3684.
8. 3-Hydroxypimeloyl-[acp] methyl ester => Enoylpimeloyl-[acp] methyl ester. 3-Hydroxypimeloyl-[acp] methyl ester <=> Enoylpimeloyl-[acp] methyl ester + H2O (R10121, EC 4.2.1.59). Catalysed by 3-hydroxyacyl-[acyl-carrier-protein] dehydratase: fabZ.
9. Enoylpimeloyl-[acp] methyl ester => Pimeloyl-[acyl-carrier protein] methyl ester. Enoylpimeloyl-[acp] methyl ester + NADPH + H+ <=> Pimeloyl-[acyl-carrier protein] methyl ester + NADP+ (R10122, EC 1.3.1.10). Catalysed by enoyl-[acyl-carrier protein] reductase I: SSIL_2744.
10. Pimeloyl-[acyl-carrier protein] methyl ester => Pimeloyl-[acyl-carrier protein]. Reaction R09725. No gene is listed for this step.

Heme biosynthesis, bacteria, glutamyl-tRNA => coproporphyrin III => heme (module M00926, partly present)
1. L-Glutamyl-tRNA(Glu) => (S)-4-Amino-5-oxopentanoate. Reaction R04109 (hemA), as in step 2 of module M00121.
2. (S)-4-Amino-5-oxopentanoate => 5-Aminolevulinate. Reaction R02272 (SSIL_1378), as in step 3 of module M00121.
3. 5-Aminolevulinate => Porphobilinogen. Reaction R00036 (SSIL_1377), as in step 4 of module M00121.
4. Porphobilinogen => Hydroxymethylbilane. Reaction R00084 (hemC), as in step 5 of module M00121.
5. Hydroxymethylbilane => Uroporphyrinogen III. Reaction R03165 (SSIL_1376), as in step 6 of module M00121.
6. Uroporphyrinogen III => Coproporphyrinogen III. Reaction R03197 (hemE), as in step 7 of module M00121.
7. Coproporphyrinogen III => Coproporphyrin III. Reaction R04178. No gene is listed for this step.
8. Coproporphyrin III => Fe-coproporphyrin III. Fe-coproporphyrin III + 2 H+ <=> Coproporphyrin III + Fe2+ (R11329, EC 4.99.1.9). Catalysed by protoporphyrin/coproporphyrin ferrochelatase: hemH.
9. Fe-coproporphyrin III => Heme. Fe-coproporphyrin III + 2 Hydrogen peroxide <=> Heme + 2 CO2 + 4 H2O (R11522, EC 1.3.98.5). Catalysed by hydrogen peroxide-dependent heme synthase: SSIL_3430.

Cobalamin biosynthesis, aerobic, uroporphyrinogen III => precorrin 2 => cobyrinate a,c-diamide (module M00925, partly present)
1. Uroporphyrinogen III => Precorrin 2. Reaction R03194 (SSIL_1291, cysG), as in step 1 of module M00924.
2. Precorrin 2 => Precorrin 3A. S-Adenosyl-L-methionine + Precorrin 2 <=> S-Adenosyl-L-homocysteine + Precorrin 3A + H+ (R03948, EC 2.1.1.130). Catalysed by precorrin-2/cobalt-factor-2 C20-methyltransferase: SSIL_2488.
3. Precorrin 3A => Precorrin 3B. Reaction R05217. No gene is listed for this step.
4. Precorrin 3B => Precorrin 4. Reaction R05180. No gene is listed for this step.
5. Precorrin 4 => Precorrin 5. S-Adenosyl-L-methionine + Precorrin 4 <=> S-Adenosyl-L-homocysteine + Precorrin 5 (R05181, EC 2.1.1.133). Catalysed by precorrin-4/cobalt-precorrin-4 C11-methyltransferase: SSIL_2487.
6. Precorrin 5 => Precorrin 6X. Reaction R05219. No gene is listed for this step.
7. Precorrin 6X => Precorrin 6Y. Precorrin 6Y + NADP+ <=> Precorrin 6X + NADPH + H+ (R05150, EC 1.3.1.54). Catalysed by precorrin-6A/cobalt-precorrin-6A reductase: SSIL_2491.
8. Precorrin 6Y => Precorrin 8X. 2 S-Adenosyl-L-methionine + Precorrin 6Y <=> 2 S-Adenosyl-L-homocysteine + Precorrin 8X + CO2 (R05149, EC 2.1.1.132). Catalysed by precorrin-6B C5,15-methyltransferase / cobalt-precorrin-6B C5,C15-methyltransferase: cbiET.
9. Precorrin 8X <=> Hydrogenobyrinate (R05177, EC 5.4.99.61). Catalysed by precorrin-8X/cobalt-precorrin-8 methylmutase: SSIL_2490.
10. Hydrogenobyrinate => Hydrogenobyrinate a,c diamide. Hydrogenobyrinate + 2 L-Glutamine + 2 ATP + 2 H2O <=> Hydrogenobyrinate a,c diamide + 2 Orthophosphate + 2 L-Glutamate + 2 ADP (R05224, EC 6.3.5.9). Catalysed by cobyrinic acid a,c-diamide synthase: SSIL_2485.
11. Hydrogenobyrinate a,c diamide => Cob(II)yrinate a,c diamide. Reaction R05227. No gene is listed for this step.

De novo pyrimidine biosynthesis, glutamine (+ PRPP) => UMP (module M00051, partly present)
1. L-Glutamine => Carbamoyl phosphate. 2 ATP + L-Glutamine + HCO3- + H2O <=> 2 ADP + Orthophosphate + L-Glutamate + Carbamoyl phosphate (R00575, EC 6.3.5.5). Catalysed by carbamoyl-phosphate synthase large subunit: SSIL_3072; carbamoyl-phosphate synthase small subunit: SSIL_3073.
2. Carbamoyl phosphate => N-Carbamoyl-L-aspartate. Carbamoyl phosphate + L-Aspartate <=> Orthophosphate + N-Carbamoyl-L-aspartate (R01397, EC 2.1.3.2). Catalysed by aspartate carbamoyltransferase catalytic subunit: SSIL_3075.
3. N-Carbamoyl-L-aspartate => (S)-Dihydroorotate. (S)-Dihydroorotate + H2O <=> N-Carbamoyl-L-aspartate (R01993, EC 3.5.2.3). Catalysed by dihydroorotase: SSIL_3074.
4. (S)-Dihydroorotate => Orotate. (S)-Dihydroorotate + NAD+ <=> Orotate + H+ + NADH (R01869, EC 1.3.1.14). Catalysed by dihydroorotate dehydrogenase electron transfer subunit: SSIL_3071; dihydroorotate dehydrogenase (NAD+) catalytic subunit: pyrD (SSIL_3070).
5. Orotate + 5-Phospho-alpha-D-ribose 1-diphosphate => Orotidine 5'-phosphate. Orotidine 5'-phosphate + Diphosphate <=> Orotate + 5-Phospho-alpha-D-ribose 1-diphosphate (R01870, EC 2.4.2.10). Catalysed by orotate phosphoribosyltransferase: SSIL_3068.
6. Orotidine 5'-phosphate => UMP. Orotidine 5'-phosphate <=> UMP + CO2 (R00965, EC 4.1.1.23). Catalysed by orotidine-5'-phosphate decarboxylase: SSIL_3069.

NAD biosynthesis, tryptophan => quinolinate => NAD (module M00912, partly present)
1. L-Tryptophan => L-Formylkynurenine. L-Tryptophan + Oxygen <=> L-Formylkynurenine (R00678, EC 1.13.11.11). Catalysed by tryptophan 2,3-dioxygenase: kynA (SSIL_1660).
2. L-Formylkynurenine => L-Kynurenine. L-Formylkynurenine + H2O <=> Formate + L-Kynurenine (R01959, EC 3.5.1.9). Catalysed by arylformamidase: SSIL_1662.
3. L-Kynurenine => 3-Hydroxy-L-kynurenine. Reaction R01960. No gene is listed for this step.
4. 3-Hydroxy-L-kynurenine => 3-Hydroxyanthranilate. 3-Hydroxy-L-kynurenine + H2O <=> 3-Hydroxyanthranilate + L-Alanine (R02668, EC 3.7.1.3). Catalysed by kynureninase: kynU (SSIL_1659).
5. 3-Hydroxyanthranilate => 2-Amino-3-carboxymuconate semialdehyde. Reaction R02665. No gene is listed for this step.
6. 2-Amino-3-carboxymuconate semialdehyde => Quinolinate. Quinolinate + H2O <=> 2-Amino-3-carboxymuconate semialdehyde (R04293). Non-enzymatic.
7. Quinolinate => Nicotinate D-ribonucleotide. Reaction R03348. No gene is listed for this step.
8. Nicotinate D-ribonucleotide => Deamino-NAD+. ATP + Nicotinate D-ribonucleotide <=> Diphosphate + Deamino-NAD+ (R03005, EC 2.7.7.18). Catalysed by nicotinate-nucleotide adenylyltransferase: SSIL_1524.
9. Deamino-NAD+ => NAD+. ATP + Deamino-NAD+ + Ammonia <=> AMP + Diphosphate + NAD+ (R00189, EC 6.3.1.5). Catalysed by NAD+ synthase: nadE (SSIL_0456).

NAD biosynthesis, aspartate => quinolinate => NAD (module M00115, partly present)
1. L-Aspartate => Iminoaspartate. L-Aspartate + NAD+ <=> Iminoaspartate + NADH + H+ (R07410, EC 1.4.1.21). Catalysed by aspartate dehydrogenase: SSIL_0567. Alternatively: L-Aspartate + NADP+ <=> Iminoaspartate + NADPH + H+ (R07407, EC 1.4.1.21). Catalysed by aspartate dehydrogenase: SSIL_0567.
2. Iminoaspartate => Quinolinate. Reaction R04292. No gene is listed for this step.
3. Quinolinate => Nicotinate D-ribonucleotide. Reaction R03348. No gene is listed for this step.
4. Nicotinate D-ribonucleotide => Deamino-NAD+. Reaction R03005 (SSIL_1524), as in step 8 of module M00912.
5. Deamino-NAD+ => NAD+. Reaction R00189 (nadE), as in step 9 of module M00912.

Biotin biosynthesis, pimeloyl-ACP/CoA => biotin (module M00123, partly present)
1. Pimeloyl-[acyl-carrier protein] => 8-Amino-7-oxononanoate. Reaction R10124. No gene is listed for this step.
2. New starting compound: Pimeloyl-CoA => 8-Amino-7-oxononanoate. Reaction R03210. No gene is listed for this step.
3. 8-Amino-7-oxononanoate => 7,8-Diaminononanoate. S-Adenosyl-L-methionine + 8-Amino-7-oxononanoate <=> S-Adenosyl-4-methylthio-2-oxobutanoate + 7,8-Diaminononanoate (R03231, EC 2.6.1.62). Catalysed by adenosylmethionine---8-amino-7-oxononanoate aminotransferase: SSIL_1895.
4. 7,8-Diaminononanoate => Dethiobiotin. ATP + 7,8-Diaminononanoate + CO2 <=> ADP + Orthophosphate + Dethiobiotin (R03182, EC 6.3.3.3). Catalysed by dethiobiotin synthetase: SSIL_1894.
5. Dethiobiotin => Biotin. Dethiobiotin + Sulfur donor + 2 S-Adenosyl-L-methionine + 2 e- + 2 H+ <=> Biotin + 2 L-Methionine + 2 5'-Deoxyadenosine (R01078, EC 2.8.1.6). Catalysed by biotin synthase: SSIL_1897.

Thiamine biosynthesis, archaea, AIR (+ NAD+) => TMP/TPP (module M00896, partly present)
1. Glycine + NAD+ => ADP-5-ethyl-4-methylthiazole-2-carboxylate. Reaction R12026. No gene is listed for this step.
2. ADP-5-ethyl-4-methylthiazole-2-carboxylate => 2-(2-Carboxy-4-methylthiazol-5-yl)ethyl phosphate. Reaction R10711. No gene is listed for this step.
3. New starting compound: Aminoimidazole ribotide => 4-Amino-2-methyl-5-(phosphooxymethyl)pyrimidine. Aminoimidazole ribotide + S-Adenosyl-L-methionine <=> 4-Amino-2-methyl-5-(phosphooxymethyl)pyrimidine + 5'-Deoxyadenosine + L-Methionine + Formate + CO (R03472, EC 4.1.99.17). Catalysed by phosphomethylpyrimidine synthase: thiC (SSIL_0899).
4. 4-Amino-2-methyl-5-(phosphooxymethyl)pyrimidine => 4-Amino-5-hydroxymethyl-2-methylpyrimidine diphosphate. ATP + 4-Amino-2-methyl-5-(phosphooxymethyl)pyrimidine <=> ADP + 4-Amino-5-hydroxymethyl-2-methylpyrimidine diphosphate (R04509, EC 2.7.4.7). Catalysed by hydroxymethylpyrimidine/phosphomethylpyrimidine kinase: SSIL_1336.
5. 4-Amino-5-hydroxymethyl-2-methylpyrimidine diphosphate + 2-(2-Carboxy-4-methylthiazol-5-yl)ethyl phosphate => Thiamin monophosphate. 4-Amino-5-hydroxymethyl-2-methylpyrimidine diphosphate + 2-(2-Carboxy-4-methylthiazol-5-yl)ethyl phosphate <=> Thiamin monophosphate + Diphosphate + CO2 (R10712, EC 2.5.1.3). Catalysed by thiamine-phosphate pyrophosphorylase: SSIL_1337.
6. Thiamin monophosphate => Thiamin diphosphate. Reaction R00617. No gene is listed for this step.

Glutathione biosynthesis, glutamate => glutathione (module M00118, partly present)
1. L-Glutamate => gamma-L-Glutamyl-L-cysteine. ATP + L-Glutamate + L-Cysteine <=> ADP + Orthophosphate + gamma-L-Glutamyl-L-cysteine (R00894, EC 6.3.2.2). Catalysed by glutamate---cysteine ligase: gshAB (SSIL_2810).
2. gamma-L-Glutamyl-L-cysteine => Glutathione. ATP + gamma-L-Glutamyl-L-cysteine + Glycine <=> ADP + Orthophosphate + Glutathione (R00497, EC 6.3.2.3). Catalysed by glutamate---cysteine ligase / glutathione synthase: gshAB.

Further reactions
  Adenylyl-[sulfur-carrier protein] => Thiocarboxy-[sulfur-carrier protein]. [Enzyme]-S-sulfanylcysteine + Adenylyl-[sulfur-carrier protein] + Reduced acceptor <=> AMP + Thiocarboxy-[sulfur-carrier protein] + [Enzyme]-cysteine + Acceptor (R07461, EC 2.8.1.4). Catalysed by tRNA uracil 4-sulfurtransferase: thiI (SSIL_1162).
  2-Methoxy-6-all-trans-polyprenyl-1,4-benzoquinol => 5-Methoxy-2-methyl-3-(all-trans-polyprenyl)benzene-1,4-diol. S-Adenosyl-L-methionine + 2-Methoxy-6-all-trans-polyprenyl-1,4-benzoquinol <=> S-Adenosyl-L-homocysteine + 5-Methoxy-2-methyl-3-(all-trans-polyprenyl)benzene-1,4-diol (R09737, EC 2.1.1.201). Catalysed by demethylmenaquinone methyltransferase / 2-methoxy-6-polyprenyl-1,4-benzoquinol methylase: SSIL_2721.
  Sirohydrochlorin => Siroheme. Siroheme + 2 H+ <=> Fe2+ + Sirohydrochlorin (R02864, EC 4.99.1.4). Catalysed by sirohydrochlorin ferrochelatase: SSIL_1292.
  L-Gulonate => L-Gulono-1,4-lactone. L-Gulono-1,4-lactone + H2O <=> L-Gulonate (R02933, EC 3.1.1.17). Catalysed by gluconolactonase: SSIL_3486.
  2-Oxo-3-hydroxy-4-phosphobutanoate <=> O-Phospho-4-hydroxy-L-threonine. O-Phospho-4-hydroxy-L-threonine + 2-Oxoglutarate <=> 2-Oxo-3-hydroxy-4-phosphobutanoate + L-Glutamate (R05085, EC 2.6.1.52). Catalysed by phosphoserine aminotransferase: SSIL_0698.
  Thiamin monophosphate => Thiamine. Thiamin monophosphate + H2O <=> Thiamine + Orthophosphate (R02135, EC 3.1.3.1). Catalysed by alkaline phosphatase: SSIL_1773.
  Thiamine => Thiamin diphosphate. ATP + Thiamine <=> AMP + Thiamin diphosphate (R00619, EC 2.7.6.2). Catalysed by thiamine pyrophosphokinase: SSIL_3046.
  3-Aminopropanal => beta-Alanine. 3-Aminopropanal + NAD+ + H2O <=> beta-Alanine + NADH + H+ (R00904, EC 1.2.1.3). Catalysed by aldehyde dehydrogenase (NAD+): SSIL_1761, SSIL_1880, SSIL_2519, SSIL_3201.
  8-Amino-7-(carboxyamino)nonanoate => Dethiobiotin. 8-Amino-7-(carboxyamino)nonanoate + ATP <=> Dethiobiotin + ADP + Orthophosphate (R12934, EC 6.3.3.3). Catalysed by dethiobiotin synthetase: SSIL_1894.
  [Lipoyl-carrier protein E2]-N6-octanoyl-L-lysine => Enzyme N6-(dihydrolipoyl)lysine. [Lipoyl-carrier protein E2]-N6-octanoyl-L-lysine + [Fe-S] cluster scaffold protein carrying a [4Fe-4S]2+ cluster + 2 S-Adenosyl-L-methionine + 2 Reduced [2Fe-2S] ferredoxin + 8 H+ <=> Enzyme N6-(dihydrolipoyl)lysine + [Fe-S] cluster scaffold protein + 2 Hydrogen sulfide + 4 Fe2+ + 2 L-Methionine + 2 5'-Deoxyadenosine + 2 Oxidized [2Fe-2S] ferredoxin (R12423, EC 2.8.1.8). Catalysed by lipoyl synthase: SSIL_1057.
  D-Ribose 5-phosphate + D-Glyceraldehyde 3-phosphate + L-Glutamine => Pyridoxal phosphate. D-Ribose 5-phosphate + D-Glyceraldehyde 3-phosphate + L-Glutamine <=> Pyridoxal phosphate + L-Glutamate + 3 H2O + Orthophosphate (R10089, EC 4.3.3.6). Catalysed by pyridoxal 5'-phosphate synthase pdxS subunit: SSIL_1826; pyridoxal 5'-phosphate synthase pdxT subunit: SSIL_1825.
  4-Amino-4-deoxychorismate => 4-Aminobenzoate. 4-Amino-4-deoxychorismate <=> 4-Aminobenzoate + Pyruvate (R05553, EC 4.1.3.38). Catalysed by 4-amino-4-deoxychorismate lyase: SSIL_0007.
  Heme => Heme O. Heme + H2O + trans,trans-Farnesyl diphosphate <=> Heme O + Diphosphate (R07411, EC 2.5.1.141). Catalysed by heme o synthase: ctaB (SSIL_3515).
  Heme O => Heme A. Heme O + H2O + 2 Acceptor <=> Heme A + 2 Reduced acceptor (R07412, EC 1.17.99.9). Catalysed by heme a synthase: SSIL_3133.
  GTP => 7,8-Dihydroneopterin 3'-triphosphate. GTP + H2O <=> 7,8-Dihydroneopterin 3'-triphosphate + Formate (R00424, EC 3.5.4.16). Catalysed by GTP cyclohydrolase IA: SSIL_2724.
  4-Methyl-5-(2-phosphooxyethyl)thiazole + 4-Amino-5-hydroxymethyl-2-methylpyrimidine diphosphate => Thiamin monophosphate. 4-Amino-5-hydroxymethyl-2-methylpyrimidine diphosphate + 4-Methyl-5-(2-phosphooxyethyl)thiazole <=> Diphosphate + Thiamin monophosphate (R03223, EC 2.5.1.3). Catalysed by thiamine-phosphate pyrophosphorylase: SSIL_1337.
  NAD+ => NADP+. ATP + NAD+ <=> ADP + NADP+ (R00104, EC 2.7.1.23). Catalysed by NAD+ kinase: ppnK (SSIL_3225).
  Dihydrofolate <=> Folate. Dihydrofolate + NAD+ <=> Folate + NADH + H+ (R02235, EC 1.5.1.3). Catalysed by dihydrofolate reductase: SSIL_2086.
  Folate => Tetrahydrofolate. Tetrahydrofolate + 2 NAD+ <=> Folate + 2 NADH + 2 H+ (R00937, EC 1.5.1.3). Catalysed by dihydrofolate reductase: SSIL_2086.
  Tetrahydrofolate <=> THF-L-glutamate. ATP + Tetrahydrofolate + L-Glutamate <=> ADP + Orthophosphate + THF-L-glutamate (R00942, EC 6.3.2.17). Catalysed by dihydrofolate synthase / folylpolyglutamate synthase: SSIL_1383.
  Folate => Tetrahydrofolate. Tetrahydrofolate + 2 NADP+ <=> Folate + 2 NADPH + 2 H+ (R00940, EC 1.5.1.3). Catalysed by dihydrofolate reductase: SSIL_2086.
  Dihydrofolate <=> Folate. Dihydrofolate + NADP+ <=> Folate + NADPH + H+ (R02236, EC 1.5.1.3). Catalysed by dihydrofolate reductase: SSIL_2086.
  Thiamine => 5-(2-Hydroxyethyl)-4-methylthiazole + 4-Amino-5-hydroxymethyl-2-methylpyrimidine. Thiamine + H2O <=> 4-Amino-5-hydroxymethyl-2-methylpyrimidine + 5-(2-Hydroxyethyl)-4-methylthiazole + H+ (R02133, EC 3.5.99.2). Catalysed by thiaminase (transcriptional activator TenA): SSIL_1334.
  4-Amino-5-hydroxymethyl-2-methylpyrimidine => 4-Amino-2-methyl-5-(phosphooxymethyl)pyrimidine. ATP + 4-Amino-5-hydroxymethyl-2-methylpyrimidine <=> ADP + 4-Amino-2-methyl-5-(phosphooxymethyl)pyrimidine (R03471, EC 2.7.1.49). Catalysed by hydroxymethylpyrimidine/phosphomethylpyrimidine kinase: SSIL_1336.
  5-(2-Hydroxyethyl)-4-methylthiazole => 4-Methyl-5-(2-phosphooxyethyl)thiazole. ATP + 5-(2-Hydroxyethyl)-4-methylthiazole <=> ADP + 4-Methyl-5-(2-phosphooxyethyl)thiazole (R04448, EC 2.7.1.50). Catalysed by hydroxyethylthiazole kinase: SSIL_1335.
  Enzyme N6-(dihydrolipoyl)lysine <=> Enzyme N6-(lipoyl)lysine. Enzyme N6-(dihydrolipoyl)lysine + NAD+ <=> Enzyme N6-(lipoyl)lysine + NADH + H+ (R07618, EC 1.8.1.4). Catalysed by dihydrolipoyl dehydrogenase: SSIL_1714, SSIL_2691, SSIL_3151.
  Pyridoxal <=> Pyridoxal phosphate. ATP + Pyridoxal <=> ADP + Pyridoxal phosphate (R00174, EC 2.7.1.35). Catalysed by pyridoxine kinase: SSIL_3439.
  L-Methionine => S-Adenosyl-L-methionine. Orthophosphate + Diphosphate + S-Adenosyl-L-methionine <=> ATP + L-Methionine + H2O (R00177, EC 2.5.1.6). Catalysed by S-adenosylmethionine synthetase: SSIL_1107.
  Nicotinate => Nicotinate D-ribonucleotide. Nicotinate D-ribonucleotide + Diphosphate + ADP + Orthophosphate <=> Nicotinate + 5-Phospho-alpha-D-ribose 1-diphosphate + ATP + H2O + H+ (R01724, EC 6.3.4.21). Catalysed by nicotinate phosphoribosyltransferase: SSIL_0455.
  Cob(I)alamin => Cobamide coenzyme. ATP + Cob(I)alamin <=> Triphosphate + Cobamide coenzyme (R01492, EC 2.5.1.17). Catalysed by cob(I)alamin adenosyltransferase: SSIL_2481.
  Pyridoxine <=> Pyridoxine phosphate. ATP + Pyridoxine <=> ADP + Pyridoxine phosphate (R01909, EC 2.7.1.35). Catalysed by pyridoxine kinase: SSIL_3439.
  L-Cysteine => [Enzyme]-S-sulfanylcysteine. [Enzyme]-cysteine + L-Cysteine <=> [Enzyme]-S-sulfanylcysteine + L-Alanine (R07460, EC 2.8.1.7). Catalysed by cysteine desulfurase: SSIL_1161, SSIL_1606.
  Octanoic acid => [Lipoyl-carrier protein E2]-N6-octanoyl-L-lysine. ATP + Octanoic acid + Lipoyl-carrier protein E2 <=> [Lipoyl-carrier protein E2]-N6-octanoyl-L-lysine + AMP + Diphosphate (R12429, EC 6.3.1.20). Catalysed by lipoate---protein ligase: SSIL_0719.
  7,8-Dihydrobiopterin => Tetrahydrobiopterin. Tetrahydrobiopterin + NADP+ <=> 7,8-Dihydrobiopterin + NADPH + H+ (R11765, EC 1.5.1.3). Catalysed by dihydrofolate reductase: SSIL_2086.
  THF-polyglutamate <=> THF-polyglutamate. ATP + THF-polyglutamate(n) + L-Glutamate <=> ADP + Orthophosphate + THF-polyglutamate(n+1) (R04241, EC 6.3.2.17). Catalysed by dihydrofolate synthase / folylpolyglutamate synthase: SSIL_1383.

Modules complete in this genome
  Riboflavin biosynthesis, plants and bacteria, GTP => riboflavin/FMN/FAD (M00125)
  Tetrahydrofolate biosynthesis, GTP => THF (M00126)
  Adenine ribonucleotide biosynthesis, IMP => ADP,ATP (M00049)
  Pyrimidine ribonucleotide biosynthesis, UMP => UDP/UTP,CDP/CTP (M00052)
  C1-unit interconversion, prokaryotes (M00140)
  Pantothenate biosynthesis, valine/L-aspartate => pantothenate (M00119)
  Coenzyme A biosynthesis, pantothenate => CoA (M00120)
  Cobalamin biosynthesis, cobyrinate a,c-diamide => cobalamin (M00122)
  Lipoic acid biosynthesis, animals and bacteria, octanoyl-ACP => dihydrolipoyl-H => dihydrolipoyl-E2 (M00883)
  Pyridoxal phosphate biosynthesis, R5P + glyceraldehyde-3P + glutamine => pyridoxal-P (M00916)
